Shewanella_sp._MR-4_SEED_model (yw595/SEED): Pyruvate Alanine Serine Interconversions
Organism: Shewanella sp.
4 reactions and 3 genes.

1. L-Alanine:NAD+ oxidoreductase (deaminating), EC 1.4.1.1
   H2O + NAD + L-Alanine ⇌ NADH + NH3 + Pyruvate + H+  (cytosol)
   Genes: peg.2048

2. L-Alanine:3-oxopropanoate aminotransferase, EC 2.6.1.18
   L-Alanine + 3-Oxopropanoate ⇌ Pyruvate + beta-Alanine  (cytosol)
   Genes: peg.3044

3. L-Alanine:3-oxopropanoate aminotransferase, EC 2.6.1.18
   L-Alanine + 3-Oxo-2-methylpropanoate ⇌ Pyruvate + L-3-Amino-isobutyrate  (cytosol)
   Genes: peg.3044

4. L-Alanine:glyoxylate aminotransferase, EC 2.6.1.44
   L-Alanine + Glyoxalate ⇌ Pyruvate + Glycine  (cytosol)
   Genes: peg.382